One subsystem of reduced_model_S33 (LewisLabUCSD/iCHO3K), a genome-scale metabolic model of an organism or community that the file does not name: 10 reactions and 30 genes.

1. Phenylacetaldehyde:NAD+ oxidoreductase Phenylalanine metabolism / Styrene degradation EC:1.2.1.5 EC:1.2.1.39
   h2o + NAD+ + phenylacetaldehyde <=> 2 H+ + NADH + phenylacetic acid  (cytosol)
   Genes: Aldh1a3 or LOC100755596 or LOC100761706 or LOC100768654 or LOC100757658 or LOC100757371 or LOC100768367 or Aldh7a1 or Aldh9a1 or Aldh3b2 or Aldh1a2 or LOC100756470 or Aldh8a1

2. aldehyde dehydrogenase (phenylacetaldehyde, NADP), EC 1.2.1.19, 1.2.1.5
   h2o + NADP+ + phenylacetaldehyde => 2 H+ + NADPH + phenylacetic acid  (cytosol)
   Genes: Aldh1a3 or LOC100755596 or LOC100757658 or LOC100757371 or Aldh3b2 or LOC100756470

3. L-Metanephrine:Oxygen Oxidoreductase (Deaminating) (Flavin-Containing)
   h2o + o2 + metanephrine => hydrogen peroxide + 3-methoxy-4-hydroxyphenylglycolaldehyde + methylamine  (cytosol)
   Genes: Maob or LOC100760815

4. Catechol O-Methyltransferase
   s-adenosyl-l-methionine + 3,4-dihydroxymandelate <=> H+ + s-adenosyl-l-homocysteine + 3-methoxy-4-hydroxymandelate  (cytosol)
   Genes: Comt or LOC100751123

5. Peroxidase
   H+ [cytosol] + 2 h2o [cytosol] + H+ [endoplasmic reticulum] + 5,6-Dihydroxyindole [cytosol] <=> hydrogen peroxide [cytosol] + 2 h2o [endoplasmic reticulum] + dopamine o-quinone [cytosol]
   Genes: LOC100757792 or Tpo or Prdx6 or Lpo or Epx

6. phenylalanine transaminase, EC 2.6.1.1, 2.6.1.5, 2.6.1.57
   2-oxoglutarate + l-phenylalanine <=> l-glutamate(1-) + phenylpyruvate  (cytosol)
   Genes: Got1 or Got1l1

7. Phenylpyruvate:oxygen oxidoreductase (hydroxylating,decarboxylating), EC 1.13.11.27
   o2 + phenylpyruvate => co2 + 2-hydroxyphenylacetate  (cytosol)
   Genes: Hpd or Hpdl

8. phenylalanine transaminase (m), EC 2.6.1.1, 2.6.1.5, 2.6.1.57
   2-oxoglutarate + l-phenylalanine <=> l-glutamate(1-) + phenylpyruvate  (mitochondrion)
   Genes: Tat or Got2

9. L-Phenylalanine,tetrahydrobiopterin:oxygen oxidoreductase (4-hydroxylating)
   o2 + l-phenylalanine + tetrahydrobiopterin => l-tyrosine + tetrahydrobiopterin-4a-carbinolamine  (cytosol)
   Genes: Pah

10. L-Tyrosine, L-Dopa:Oxygen Oxidoreductase
   o2 + l-tyrosine => h2o + l-dopaquinone  (cytosol)
   Genes: LOC100752294

Subsystem: PHENYLALANINE METABOLISM